Path2Models BMID000000141567: Propanoate metabolism
Organism: Burkholderia xenovorans (strain LB400)
29 reactions and 95 genes.
The model assigns no subsystems; reactions are grouped by the KEGG pathway of their KEGG reaction, so a group may be only a fragment of its pathway. Arrows are two-way because the pipeline did not curate directions.

reaction | equation | compartment | EC | gene rule | PMID
MNXR341_i: Acetyl-CoA:acetyl-CoA C-acetyltransferase | CoA + acetoacetyl-CoA(4-) <=> 2 acetyl-CoA(4-) | intracellular | 2.3.1.16, 2.3.1.9 | Bxe_A2273 or Bxe_A2335 or Bxe_A2342 or Bxe_A2763 or Bxe_A2777 or Bxe_A4255 or Bxe_B0377 or Bxe_B0739 or Bxe_C0281 or Bxe_C0332 or Bxe_C0574 or Bxe_C0915 | -
MNXR3607_i: 3-Oxopropanoate:NAD+ oxidoreductase (decarboxylating, CoA-acetylating) | CoA + 3-oxopropanoate + NAD(+) <=> NADH(2-) + CO(2) + acetyl-CoA(4-) | intracellular | 1.2.1.-, 1.2.1.18, 1.2.1.27 | Bxe_A0015 or Bxe_A3576 or Bxe_B1086 or Bxe_B2023 or Bxe_C0244 or MetaCyc_GJII_5621_MONOMER | -
MNXR5704_i: 3-Oxopropanoate:NADP+ oxidoreductase (decarboxylating, CoA-acetylating) | CO(2) + acetyl-CoA(4-) + NADPH <=> CoA + 3-oxopropanoate + NADP(+) | intracellular | 1.2.1.-, 1.2.1.18 | Bxe_A0015 or Bxe_A3576 or Bxe_B1086 or Bxe_B2023 or Bxe_C0244 | -
MNXR738_i: L-Alanine:3-oxopropanoate aminotransferase | 3-oxopropanoate + L-alanine zwitterion <=> beta-alanine zwitterion + pyruvate | intracellular | 2.6.1.18 | Bxe_B0670 or Bxe_B0834 or Bxe_B1978 or MetaCyc_GJII_6981_MONOMER | -
MNXR32735_i: beta-alanine:2-oxoglutarate aminotransferase | 3-oxopropanoate + L-glutamate <=> beta-alanine zwitterion + 2-oxoglutarate | intracellular | 2.6.1.19, 2.6.1.55 | Bxe_B0834 or Bxe_B1978 or Bxe_B0670 or MetaCyc_GJII_5666_MONOMER or MetaCyc_GJII_6817_MONOMER | -
MNXR3442_i: (2S,3R)-3-hydroxybutane-1,2,3-tricarboxylate pyruvate-lyase (succinate-forming) | pyruvate + succinate(2-) <=> (2S,3R)-3-hydroxybutane-1,2,3-tricarboxylate | intracellular | 4.1.3.30 | - | -
MNXR3548_i: (2S,3R)-3-Hydroxybutane-1,2,3-tricarboxylate hydro-lyase | (2S,3R)-3-hydroxybutane-1,2,3-tricarboxylate <=> (Z)-but-2-ene-1,2,3-tricarboxylate + H2O | intracellular | 4.2.1.99 | Bxe_B1533 or MetaCyc_GJII_4734_MONOMER | -
MNXR3440_i: 2-Hydroxybutane-1,2,3-tricarboxylate hydro-lyase | (2R,3S)-2-methylcitrate <=> (Z)-but-2-ene-1,2,3-tricarboxylate + H2O | intracellular | 4.2.1.79 | Bxe_B2902 | -
MNXR8994_i: 3-oxopropanoate:NADP+ oxidoreductase (CoA-malonylating) | H(+) + malonyl-CoA(5-) + NADPH <=> CoA + 3-oxopropanoate + NADP(+) | intracellular | 1.2.1.-, 1.2.1.18, 1.2.1.75 | Bxe_A0015 or Bxe_A3576 or Bxe_B1086 or Bxe_B2023 or Bxe_C0244 | -
MNXR161_i: 3-hydroxypropanoate:NAD+ oxidoreductase | H(+) + NADH(2-) + 3-oxopropanoate <=> NAD(+) + 3-hydroxypropanoate | intracellular | 1.1.1.59 | MetaCyc_GJII_4550_MONOMER | -
MNXR160_i: R03158 | H(+) + CoA + 3-hydroxypropanoate <=> 3-hydroxypropanoyl-CoA(4-) + H2O | intracellular | 3.1.2.4 | Bxe_A1163 or Bxe_A1164 or Bxe_C1028 | -
MNXR4458_i: 3-Hydroxypropionyl-CoA hydro-lyase | H2O + acryloyl-CoA(4-) <=> 3-hydroxypropanoyl-CoA(4-) | intracellular | 4.2.1.116, 4.2.1.17 | Bxe_A0471 or Bxe_A3896 or Bxe_A4233 or Bxe_C0280 | -
MNXR3609_i: (S)-Methylmalonate semialdehyde:NAD+ oxidoreductase (CoA-propanoylating) | CoA + NAD(+) + (S)-methylmalonate semialdehyde <=> NADH(2-) + CO(2) + propionyl-CoA(4-) | intracellular | 1.2.1.27 | Bxe_A0015 or Bxe_A3576 or Bxe_B1086 or Bxe_B2023 or Bxe_C0244 | -
MNXR472_i: Acetoacetate carboxy-lyase (acetone-forming) | H(+) + acetoacetate <=> CO(2) + acetone | intracellular | 4.1.1.4 | Bxe_A2916 or Bxe_A3367 | -
MNXR3600_i: (S)-methylmalonyl-CoA carboxy-lyase (propanoyl-CoA-forming) | H(+) + (S)-methylmalonyl-CoA(5-) <=> CO(2) + propionyl-CoA(4-) | intracellular | 4.1.1.41 | Bxe_B2996 | -
MNXR4501_i: propanoyl-CoA:phosphate propanoyltransferase | CoA + propanoyl phosphate <=> propionyl-CoA(4-) + phosphate | intracellular | 2.3.1.8, 2.3.1.n10 | Bxe_B0357 or Bxe_B0690 or Bxe_C0052 | -
MNXR5630_i: Propionyladenylate:CoA propionyltransferase | H(+) + AMP + propionyl-CoA(4-) <=> CoA + propanoyl-AMP(1-) | intracellular | 6.2.1.1, 6.2.1.17 | Bxe_A1339 or Bxe_A1395 or Bxe_A1862 or Bxe_A2769 or Bxe_A3113 or Bxe_A3573 or Bxe_B1085 | -
MNXR5887_i: ATP:propanoate adenylyltransferase | H(+) + ATP + propionate <=> diphosphate(3-) + propanoyl-AMP(1-) | intracellular | 2.8.3.1, 6.2.1.1, 6.2.1.17 | Bxe_A1339 or Bxe_A1395 or Bxe_A1862 or Bxe_A2769 or Bxe_A3113 or Bxe_A3573 or Bxe_B1085 | -
MNXR3444_i: propanoyl-CoA:oxaloacetate C-propanoyltransferase (thioester-hydrolysing, 1-carboxyethyl-forming) | H2O + oxaloacetate + propionyl-CoA(4-) <=> H(+) + (2R,3S)-2-methylcitrate + CoA | intracellular | 2.3.3.5, 4.1.3.31 | Bxe_B2302 or Bxe_B2900 | -
MNXR59645_i: Propanoyl-CoA:(acceptor) 2,3-oxidoreductase | Electron-transferring flavoprotein + propionyl-CoA(4-) <=> a reduced electron-transfer flavoprotein + acryloyl-CoA(4-) | intracellular | 1.3.8.7, 1.3.99.3 | Bxe_A2526 or Bxe_A2768 or Bxe_A3188 or Bxe_B0278 or Bxe_B2584 or Bxe_B2724 or Bxe_B2741 or Bxe_C0279 or Bxe_C0426 or Bxe_C0602 or Bxe_C0604 or Bxe_C0617 or Bxe_C0655 or Bxe_C0702 or Bxe_C0852 | -
MNXR15324_i: 3-Oxopropanoate:NAD+ oxidoreductase (decarboxylating, CoA-acetylating) | H(+) + NADH(2-) + (R)-methylmalonyl-CoA(5-) <=> CoA + NAD(+) + (S)-methylmalonate semialdehyde | intracellular | 1.2.1.18 | Bxe_A0015 or Bxe_A3576 or Bxe_B1086 or Bxe_B2023 or Bxe_C0244 | -
MNXR15038_i: Propane-1,3-diol:NAD+ 1-oxidoreductase | H(+) + NADH(2-) + propanal <=> propan-1-ol + NAD(+) | intracellular | 1.1.1.1, 1.1.1.202 | MetaCyc_GJII_7738_MONOMER or MetaCyc_GJII_5354_MONOMER or MetaCyc_GJII_6220_MONOMER or MetaCyc_GJII_6594_MONOMER or MetaCyc_GJII_7345_MONOMER or MetaCyc_GJII_1602_MONOMER or MetaCyc_GJII_2345_MONOMER or MetaCyc_GJII_8181_MONOMER or MetaCyc_GJII_8918_MONOMER or MetaCyc_GJII_9007_MONOMER or MetaCyc_GJII_5126_MONOMER or MetaCyc_GJII_5287_MONOMER or MetaCyc_GJII_6585_MONOMER or MetaCyc_GJII_2661_MONOMER or MetaCyc_GJII_2798_MONOMER or MetaCyc_GJII_3836_MONOMER | -
MNXR358_i: Acetyl-CoA:carbon-dioxide ligase (ADP-forming) | H(+) + malonyl-CoA(5-) + ADP + phosphate <=> acetyl-CoA(4-) + ATP + bicarbonate | intracellular | 6.4.1.2 | Bxe_A0531 or Bxe_A0532 or Bxe_A1628 or Bxe_B2878 | -
MNXR3520_i: glycerone-phosphate phosphate-lyase (methylglyoxal-forming) | methylglyoxal + phosphate <=> glycerone phosphate | intracellular | 4.2.3.3 | Bxe_A3256 or MetaCyc_GJII_1218_MONOMER | -
MNXR4375_i: ATP:propanoate phosphotransferase | ATP + propionate <=> propanoyl phosphate + ADP | intracellular | 2.7.2.1, 2.7.2.15 | Bxe_B0356 or Bxe_B1346 or Bxe_C0051 | -
MNXR8529_i: 1-aminocyclopropane-1-carboxylate aminohydrolase (isomerizing) | NH4(+) + 2-oxobutanoate <=> 1-aminocyclopropanecarboxylic acid zwitterion + H2O | intracellular | 3.5.99.7 | Bxe_B1212 or MetaCyc_GJII_6439_MONOMER | -
MNXR4958_i: Succinate:CoA ligase (ADP-forming) | ADP + phosphate + succinyl-CoA(5-) <=> CoA + succinate(2-) + ATP | intracellular | 6.2.1.4, 6.2.1.5 | Bxe_A0674 or Bxe_A0675 | -
MNXR55927_i: Succinate:CoA ligase (GDP-forming) | H(+) + CoA + succinate(2-) + GTP <=> GDP(2-) + phosphate + succinyl-CoA(5-) | intracellular | 6.2.1.4 | Bxe_A0674 or Bxe_A0675 | -
MNXR3604_i: (R)-Methylmalonyl-CoA CoA-carbonylmutase | succinyl-CoA(5-) <=> (R)-methylmalonyl-CoA(5-) | intracellular | 5.4.99.2 | Bxe_A4277 | -